2702.425 (emmamglass/bacterialvaginosis_interactions): Peptidoglycan biosynthesis
Organism: Gardnerella vaginalis
8 reactions and 6 genes.
The model file names no subsystems; reactions are grouped by the subsystem or pathway that their identifiers have in BiGG, VMH, KEGG or MetaCyc, so a group may be only a fragment of its pathway.
Identifiers like gvh:HMPREF9231_1087 are KEGG genes, often of other species, which seem to stand in for this genome's matching genes.

- UDP-N-acetylmuramoyl-L-alanyl-D-glutamyl-L-lysine + ATP + Ala-Ala <=> UDP-N-acetylmuramoyl-L-alanyl-D-glutamyl-L-lysyl-D-alanyl-D-alanine + ADP + Phosphate + H+ in the cytosol. Udp-N-Acetylmuramoyl-L-Alanyl-D-Glutamyl-L-Lysine:Alanyl-D-Alanine Ligase (Adp-Forming) (EC 6.3.2.10), encoded by gvh:HMPREF9231_1087 or slac:SKTS_14590.
- Bactoprenyl diphosphate + H2O => Undecaprenylphosphate + Phosphate + 2 H+ in the cytosol. Undecaprenyl-diphosphate phosphohydrolase (EC 3.6.1.27), encoded by lje:BUE77_02575.
- UDPMurAc(oyl-L-Ala-D-gamma-Glu-L-Lys-D-Ala-D-Ala) + Undecaprenylphosphate <=> MurAc(oyl-L-Ala-D-gamma-Glu-L-Lys-D-Ala-D-Ala)-diphospho- undecaprenol + UMP in the cytosol. Udpmurac(Oyl-L-Ala-D-Gamma-Glu-L-Lys-D-Ala-D-Ala):Undecaprenyl-Phosphate Phospho-N-Acetylmuramoyl-Pentapeptide-Transferase (EC 2.7.8.13), encoded by gvh:HMPREF9231_1086.
- Undecaprenylphosphate + UDP-N-acetylmuramoyl-L-alanyl-D-glutamyl-6-carboxy-L-lysyl-D-alanyl- D-alanine <=> UMP + Undecaprenyl-diphospho-N-acetylmuramoyl-L-alanyl-D-glutamyl-meso-2-6-diaminopimeloyl-D-alanyl-D-alanine in the cytosol. Udp-N-Acetylmuramoyl-L-Alanyl-Gamma-D-Glutamyl-Meso-2,6-Diaminopimeloyl-D-Alanyl-D-Alanine:Undecaprenyl-Phosphate Phospho-N-Acetylmuramoyl-Pentapeptide-Transferase (EC 2.7.8.13), encoded by gvh:HMPREF9231_1086.
- Undecaprenyl-diphospho-N-acetylmuramoyl-L-alanyl-D-glutamyl-meso-2-6-diaminopimeloyl-D-alanyl-D-alanine + UDP-N-acetylglucosamine <=> Undecaprenyl-diphospho-N-acetylmuramoyl--N-acetylglucosamine-L-ala-D-glu-meso-2-6-diaminopimeloyl-D-ala-D-ala + UDP in the cytosol. Udp-N-Acetyl-D-Glucosamine:Undecaprenyl-Diphospho-N-Acetylmuramoyl-L-Alanyl-Gamma-D-Glutamyl-Meso-2,6-Diaminopimeloyl-D-Alanyl-D-Alanine 4-Beta-N-Acetylglucosaminlytransferase (EC 2.4.1.227), encoded by gvh:HMPREF9231_1083 or lxy:O159_16300.
- MurAc(oyl-L-Ala-D-gamma-Glu-L-Lys-D-Ala-D-Ala)-diphospho- undecaprenol + UDP-N-acetylglucosamine <=> Undecaprenyl-diphospho-N-acetylmuramoyl-(N-acetylglucosamine)-L-alanyl-gamma-D-glutamyl-L-lysyl-D-alanyl-D-alanine + UDP in the cytosol. Udp-N-Acetyl-D-Glucosamine:N-Acetyl-Alpha-D-Muramyl(Oyl-L-Ala-Gamma-D-Glu-L-Lys-D-Ala-D-Ala)-Diphosphoundecaprenol 4-Beta-N-Acetylglucosaminlytransferase (EC 2.4.1.227), encoded by gvh:HMPREF9231_1083 or lxy:O159_16300.
- L-Lysine + ATP + UDP-N-acetylmuramoyl-L-alanyl-D-glutamate => UDP-N-acetylmuramoyl-L-alanyl-gamma-D-glutamyl-L-lysine + ADP + Phosphate + H+ in the cytosol. UDP-N-acetylmuramoyl-L-alanyl-D-glutamate:L-lysine ligase (EC 6.3.2.7), no gene assigned.
- ATP + Ala-Ala + UDP-N-acetylmuramoyl-L-alanyl-gamma-D-glutamyl-L-lysine => UDPMurAc(oyl-L-Ala-D-gamma-Glu-L-Lys-D-Ala-D-Ala) + ADP + Phosphate + H+ in the cytosol. UDP-N-acetylmuramoyl-L-alanyl-D-glutamyl-L-lysine:alanyl-D-alanine (EC 6.3.2.10), no gene assigned.